One subsystem of iGD1575_refined_model (diCenzo-GC/Tn-Core), a genome-scale metabolic model of an organism or community that the file does not name: 7 reactions and 10 genes.
The model file names no subsystems; reactions are grouped by the subsystem or pathway that their identifiers have in BiGG, VMH, KEGG or MetaCyc, so a group may be only a fragment of its pathway.

1. dTTP:alpha-D-glucose-1-phosphate thymidylyltransferase, EC 2.7.7.24
   TTP + Glucose-1-phosphate <=> dTDPglucose + PPi  (cytosol)
   Genes: smb21324
   Note: PROTEIN_ASSOCIATION:wgaG;KEGG_RID:R02328;PROTEIN_CLASS:2.7.7.33

2. dTDPglucose 4,6-hydro-lyase, EC 4.2.1.46
   dTDPglucose => H2O + dTDP-4-oxo-6-deoxy-D-glucose  (cytosol)
   Genes: smb20458
   Note: PROTEIN_ASSOCIATION:(wgaI or rmlB or smb21052 or smb21426 or smb20458);KEGG_RID:R06513;PROTEIN_CLASS:4.2.1.46

3. dTDP-4-dehydro-6-deoxy-D-glucose 3,5-epimerase, EC 5.1.3.13
   dTDP-4-oxo-6-deoxy-D-glucose <=> dTDP-4-oxo-L-rhamnose  (cytosol)
   Genes: smb21428
   Note: PROTEIN_ASSOCIATION:(wgaH or rmlC);KEGG_RID:R06514;PROTEIN_CLASS:5.1.3.13

4. dTDP-6-deoxy-L-mannose:NADP+ 4-oxidoreductase, EC 1.1.1.133
   NADP + dTDP-rhamnose <=> H+ + NADPH + dTDP-4-oxo-L-rhamnose  (cytosol)
   Genes: smb21327
   Note: PROTEIN_ASSOCIATION:wgaJ;KEGG_RID:R02777;PROTEIN_CLASS:1.1.1.133

5. 1D-myo-Inositol 3-phosphate phosphahydrolase, EC 3.1.3.25
   H2O + Inositol 3-phosphate => H+ + Phosphate + L-Inositol  (cytosol)
   Genes: smc03994 or smb20362 or smb20159 or smb20150
   Note: PROTEIN_ASSOCIATION:(suhB or smb20362 or smb20159 or smb20150);KEGG_RID:R01187;PROTEIN_CLASS:3.1.3.25

6. myo-Inositol:NAD+ 2-oxidoreductase, EC 1.1.1.18
   NAD + L-Inositol <=> H+ + NADH + 2-Inosose  (cytosol)
   Genes: smb20899
   Note: PROTEIN_ASSOCIATION:idhA;KEGG_RID:R01183;PROTEIN_CLASS:1.1.1.18

7. ATP:D-glucose 6-phosphotransferase, EC 2.7.1.1, 2.7.1.2
   ATP + D-Glucose <=> ADP + D-glucose-6-phosphate  (cytosol)
   Genes: smc02835
   Note: PROTEIN_ASSOCIATION:glk;KEGG_RID:R00299;PROTEIN_CLASS:2.7.1.1

Genes: smb21324, smc03994, smb20362, smb20159, smb20150, smb20899, smb20458, smc02835, smb21428, smb21327

Subsystem: Streptomycin biosynthesis